Degradation of aromatic compounds - Paracoccus mutanolyticus
KEGG pathway pmut01220
Organism: Paracoccus mutanolyticus (Prokaryotes > Bacteria > Alphaproteobacteria > Paracoccus)
The steps and any description are KEGG's general ones. This genome's genes are matched to them by orthology.
Only part of this genome's gene assignments is listed here.
Class: Pathway map

Microorganisms are known to be capable of degrading diverse chemical substances including man-made chemicals in the environment that are mostly aromatic compounds. This diagram illustrates combination patterns of reaction modules for biodegradation of aromatic compounds, consisting of three main types of ring dihydroxylation modules, followed by meta- or ortho-cleavage modules, together with an optional preprocessing module for converting methyl group to carboxyl group on the aromatic ring.

Reactions
p-Tolualdehyde => Toluate. p-Tolualdehyde + NADP+ + H2O <=> Toluate + NADPH + H+ (R05289, EC 1.2.1.28). Catalysed by benzaldehyde dehydrogenase (NAD): DPM13_18720.
2-Methylbenzaldehyde => o-Toluate. 2-Methylbenzaldehyde + NADP+ + H2O <=> o-Toluate + NADPH + H+ (R05663, EC 1.2.1.28). Catalysed by benzaldehyde dehydrogenase (NAD): DPM13_18720.
3-Methylbenzaldehyde => m-Methylbenzoate. 3-Methylbenzaldehyde + NADP+ + H2O <=> m-Methylbenzoate + NADPH + H+ (R05664, EC 1.2.1.28). Catalysed by benzaldehyde dehydrogenase (NAD): DPM13_18720.
Benzaldehyde => Benzoate. Benzaldehyde + NAD+ + H2O <=> Benzoate + NADH + H+ (R01419, EC 1.2.1.28). Catalysed by benzaldehyde dehydrogenase (NAD): DPM13_18720.
2-Carboxy-2,5-dihydro-5-oxofuran-2-acetate => 2-Oxo-2,3-dihydrofuran-5-acetate. 2-Carboxy-2,5-dihydro-5-oxofuran-2-acetate <=> 2-Oxo-2,3-dihydrofuran-5-acetate + CO2 (R03470, EC 4.1.1.44). Catalysed by 4-carboxymuconolactone decarboxylase: DPM13_14250.
3-Hydroxybenzaldehyde => 3-Hydroxybenzoate. 3-Hydroxybenzaldehyde + NAD+ + H2O <=> 3-Hydroxybenzoate + NADH + H+ (R07667, EC 1.2.1.28). Catalysed by benzaldehyde dehydrogenase (NAD): DPM13_18720.
